PS (uditakankananonononono/mega27-02-virtual-cell): Pyrimidine catabolism
Organism: an organism or community that the file does not name
5 reactions and 2 genes.
The model file names no subsystems; reactions are grouped by the subsystem or pathway that their identifiers have in BiGG, VMH, KEGG or MetaCyc, so a group may be only a fragment of its pathway.

reaction | equation | compartment | EC | gene rule | PMID
DHPM1: Dihydropyrimidinase (5,6-dihydrouracil) | 5,6-dihydrouracil + H2O → N-Carbamoyl-beta-alanine + H+ | cytosol | 3.5.2.2 | - | -
DHPM2: Dihydropyrimidinase (dihydrothymine) | 5,6-Dihydrothymine + H2O → 3-Ureidoisobutyrate + H+ | cytosol | 3.5.2.2 | - | -
BUP2: Beta-ureidopropionase (D-3-amino-isobutanoate forming) | 3-Ureidoisobutyrate + H2O + 2 H+ → D-3-Amino-isobutanoate + CO2 + Ammonium | cytosol | - | Dsui_3402 | -
DURAD: Dihydrouracil dehydrogenase (NADP) | 5,6-dihydrouracil + NADP+ ⇌ H+ + NADPH + Uracil | cytosol | 1.3.1.2 | Dsui_2868 | -
DURAD2: Dihydrothymin dehydrogenase (NADP) | 5,6-Dihydrothymine + NADP+ ⇌ H+ + NADPH + Thymine | cytosol | 1.3.1.2 | Dsui_2868 | -

Genes: Dsui_3402, Dsui_2868